One subsystem of iJN746 (SBRG/bigg_models), a genome-scale metabolic model of Pseudomonas putida KT2440: 15 reactions and 16 genes.

reaction | equation | compartment | EC | gene rule | PMID
ATPPRTr | ATP + 5-Phospho-alpha-D-ribose 1-diphosphate <=> Diphosphate + 1-(5-Phosphoribosyl)-ATP | cytosol | - | PP_0965 | -
Phosphoribosyl-ATP pyrophosphatase | H2O + 1-(5-Phosphoribosyl)-ATP => H+ + 1-(5-Phosphoribosyl)-AMP + Diphosphate | cytosol | 3.6.1.31 | PP_5015 | -
Phosphoribosyl-AMP cyclohydrolase | 1-(5-Phosphoribosyl)-AMP + H2O => 1-(5-Phosphoribosyl)-5-[(5-phosphoribosylamino)methylideneamino]imidazole-4-carboxamide | cytosol | 3.5.4.19 | PP_5014 | -
PRMICIi | 1-(5-Phosphoribosyl)-5-[(5-phosphoribosylamino)methylideneamino]imidazole-4-carboxamide => 5-[(5-phospho-1-deoxyribulos-1-ylamino)methylideneamino]-1-(5-phosphoribosyl)imidazole-4-carboxamide | cytosol | - | PP_0292 | -
Imidazole-glycerol-3-phosphate synthase | 5-[(5-phospho-1-deoxyribulos-1-ylamino)methylideneamino]-1-(5-phosphoribosyl)imidazole-4-carboxamide + L-Glutamine => H+ + 5-Amino-1-(5-Phospho-D-ribosyl)imidazole-4-carboxamide + D-erythro-1-(Imidazol-4-yl)glycerol 3-phosphate + L-Glutamate | cytosol | 2.4.2.-, 4.1.3.-, 4.3.2. | (PP_0293) and (PP_0290) | -
Imidazoleglycerol-phosphate dehydratase | D-erythro-1-(Imidazol-4-yl)glycerol 3-phosphate => H2O + 3-(Imidazol-4-yl)-2-oxopropyl phosphate | cytosol | 4.2.1.19 | PP_0289 | -
Histidinol phosphate transaminase | L-Glutamate + 3-(Imidazol-4-yl)-2-oxopropyl phosphate <=> L-Histidinol phosphate + 2-Oxoglutarate | cytosol | 2.6.1.9 | PP_0967 | -
Histidinol-phosphatase | L-Histidinol phosphate + H2O => L-Histidinol + Phosphate | cytosol | 3.1.3.15 | PP_0059 | -
Histidinol dehydrogenase | H2O + L-Histidinol + 2 NAD+ => L-Histidine + 2 NADH + 3 H+ | cytosol | 1.1.1.23 | PP_0966 | -
HISD | L-Histidine => Urocanate + Ammonium | cytosol | - | PP_5032 | -
Urocanase | Urocanate + H2O => 4-Imidazolone-5-propanoate | cytosol | 4.2.1.49 | PP_5033 | -
Imidazolonepropionase | H2O + 4-Imidazolone-5-propanoate => H+ + N-Formimidoyl-L-glutamate | cytosol | 3.5.2, 3.5.2.7 | PP_5030 | -
FORGLUIH | H2O + N-Formimidoyl-L-glutamate + 2 H+ => Ammonia + N-Formyl-L-glutamate | cytosol | 3.5.3.13 | PP_5036 | -
N-Formyl-L-glutamate amidohydrolase | N-Formyl-L-glutamate + H2O => Formate + L-Glutamate + 2 H+ | cytosol | 3.5.1.68 | PP_5029 | -
Histidyl-tRNA synthetase | L-Histidine + ATP + tRNA(His) => L-Histidyl-tRNA(His) + AMP + Diphosphate | cytosol | 6.1.1.21 | PP_0854 | -

Subsystem: Histidine Metabolism